# Cardiolipin Biosynthesis CL(i-15:0/a-17:0/i-17:0/a-25:0) (PW578570)

Organism: Bos taurus
Category: Metabolic
Propagated by homology from PW374899

## Description
Cardiolipin (CL) is an important component of the inner mitochondrial membrane where it constitutes about 20% of the total lipid composition. It is essential for the optimal function of numerous enzymes that are involved in mitochondrial energy metabolism (Wikipedia). Cardiolipin biosynthesis occurs mainly in the mitochondria, but there also exists an alternative synthesis route for CDP-diacylglycerol that takes place in the endoplasmic reticulum. This second route may supplement this pathway. All membrane-localized enzymes are coloured dark green in the image. First, dihydroxyacetone phosphate (or glycerone phosphate) from glycolysis is used by the cytosolic enzyme glycerol-3-phosphate dehydrogenase [NAD(+)] to synthesize sn-glycerol 3-phosphate. Second, the mitochondrial outer membrane enzyme glycerol-3-phosphate acyltransferase esterifies an acyl-group to the sn-1 position of sn-glycerol 3-phosphate to form 1-acyl-sn-glycerol 3-phosphate (lysophosphatidic acid or LPA). Third, the enzyme 1-acyl-sn-glycerol-3-phosphate acyltransferase converts LPA into phosphatidic acid (PA or 1,2-diacyl-sn-glycerol 3-phosphate) by esterifying an acyl-group to the sn-2 position of the glycerol backbone. PA is then transferred to the inner mitochondrial membrane to continue cardiolipin synthesis. Fourth, magnesium-dependent phosphatidate cytidylyltransferase catalyzes the conversion of PA into CDP-diacylglycerol. Fifth, CDP-diacylglycerol--glycerol-3-phosphate 3-phosphatidyltransferase synthesizes phosphatidylglycerophosphate (PGP). Sixth, phosphatidylglycerophosphatase and protein-tyrosine phosphatase dephosphorylates PGP to form phosphatidylglycerol (PG). Last, cardiolipin synthase catalyzes the synthesis of cardiolipin by transferring a phosphatidyl group from a second CDP-diacylglycerol to PG. It requires a divalent metal cation cofactor.

## Proteins
Glycerol-3-phosphate dehydrogenase [NAD(+)], cytoplasmic (GPD1, Q5EA88); Glycerol-3-phosphate dehydrogenase [NAD(+)], cytoplasmic (GPD1, Q2HJE6); Phosphatidate cytidylyltransferase 2 (CDS2, A0JNC1); CDP-diacylglycerol--glycerol-3-phosphate 3-phosphatidyltransferase, mitochondrial (PGS1, Q2KJ28); Glycerol-3-phosphate acyltransferase; 1-Acyl-sn-glycerol-3-phosphate acyltransferase epsilon; Phosphatidylglycerophosphatase and protein-tyrosine phosphatase 1; Cardiolipin synthase

## Genes in the diagram
GPAM, AGPAT4, PTPMT1, CRLS1

## Metabolites
Anteisoheptadecanoyl-CoA; CDP-DG(i-15:0/a-17:0); CDP-DG(i-17:0/a-25:0); Coenzyme A; Cytidine monophosphate; Cytidine triphosphate; Dihydroxyacetone phosphate; Glycerol 3-phosphate; Hydrogen Ion; Isopentadecanoyl-CoA; LysoPA(i-15:0/0:0); NAD; NADH; PG(16:0/16:0); Phosphate; Pyrophosphate; Water

## Reactions among these elements
1. Dihydroxyacetone phosphate + NADH => Glycerol 3-phosphate + NAD; catalysed by Glycerol-3-phosphate dehydrogenase [NAD(+)], cytoplasmic (GPD1)
2. Isopentadecanoyl-CoA + Glycerol 3-phosphate => Coenzyme A + LysoPA(i-15:0/0:0); catalysed by Glycerol-3-phosphate acyltransferase